# Microbial metabolism in diverse environments - Pseudomonas bijieensis (part 2 of 2)
KEGG pathway pbz01120
Organism: Pseudomonas bijieensis (Prokaryotes > Bacteria > other Gammaproteobacteria > Pseudomonas)
Genes are placed on KEGG's reference pathway by orthology. The organism may not use every step.

[Further reactions]
* Porphobilinogen <=> Hydroxymethylbilane. 4 Porphobilinogen + H2O <=> Hydroxymethylbilane + 4 Ammonia (R00084, EC 2.5.1.61). Catalysed by hydroxymethylbilane synthase: hemC (GN234_19355).
* Hydroxymethylbilane <=> Uroporphyrinogen III. Hydroxymethylbilane <=> Uroporphyrinogen III + H2O (R03165, EC 4.2.1.75). Catalysed by uroporphyrinogen III methyltransferase / synthase: GN234_19360.
* Uroporphyrinogen III <=> Precorrin 2. 2 S-Adenosyl-L-methionine + Uroporphyrinogen III <=> 2 S-Adenosyl-L-homocysteine + Precorrin 2 (R03194, EC 2.1.1.107). Catalysed by uroporphyrin-III C-methyltransferase / precorrin-2 dehydrogenase / sirohydrochlorin ferrochelatase: cobA (GN234_29175); uroporphyrin-III C-methyltransferase: cobA (GN234_05000), cobA (GN234_09275); uroporphyrinogen III methyltransferase / synthase: GN234_19360.
* Precorrin 2 <=> Sirohydrochlorin. Precorrin 2 + NAD+ <=> Sirohydrochlorin + NADH + H+ (R03947, EC 1.3.1.76). Catalysed by uroporphyrin-III C-methyltransferase / precorrin-2 dehydrogenase / sirohydrochlorin ferrochelatase: cobA.
* Isocitrate <=> Glyoxylate. Isocitrate <=> Succinate + Glyoxylate (R00479, EC 4.1.3.1). Catalysed by isocitrate/methylisocitrate lyase: aceA.
* 3-Phospho-D-glycerate <=> 3-Phosphonooxypyruvate. 3-Phospho-D-glycerate + NAD+ <=> 3-Phosphonooxypyruvate + NADH + H+ (R01513, EC 1.1.1.95). Catalysed by D-3-phosphoglycerate dehydrogenase / 2-oxoglutarate reductase: serA (GN234_16875).
* D-Glyceraldehyde 3-phosphate <=> 3-Phospho-D-glycerate. D-Glyceraldehyde 3-phosphate + NADP+ + H2O <=> 3-Phospho-D-glycerate + NADPH + H+ (R01058, EC 1.2.1.9). Catalysed by glyceraldehyde-3-phosphate dehydrogenase (NADP+): GN234_02365.
* D-Ribose 5-phosphate <=> 5-Phospho-alpha-D-ribose 1-diphosphate. ATP + D-Ribose 5-phosphate <=> AMP + 5-Phospho-alpha-D-ribose 1-diphosphate (R01049, EC 2.7.6.1). Catalysed by ribose-phosphate pyrophosphokinase: GN234_23160.
* N6-Hydroxy-L-lysine <=> N6-Acetyl-N6-hydroxy-L-lysine. Acetyl-CoA + N6-Hydroxy-L-lysine <=> CoA + N6-Acetyl-N6-hydroxy-L-lysine (R03168, EC 2.3.1.102). Catalysed by acetyl CoA:N6-hydroxylysine acetyl transferase: GN234_09390.
* L-Serine <=> O-Acetyl-L-serine. L-Serine + Acetyl-CoA <=> O-Acetyl-L-serine + CoA (R00586, EC 2.3.1.30). Catalysed by serine O-acetyltransferase: cysE (GN234_13215).
* Hydrogen sulfide + O-Acetyl-L-serine <=> Acetate + L-Cysteine. O-Acetyl-L-serine + Hydrogen sulfide <=> L-Cysteine + Acetate (R00897, EC 2.5.1.47). Catalysed by cysteine synthase: cysK (GN234_10880).
* L-Serine <=> 5,10-Methylenetetrahydromethanopterin. L-Serine + 5,6,7,8-Tetrahydromethanopterin <=> 5,10-Methylenetetrahydromethanopterin + Glycine + H2O (R09099, EC 2.1.2.1). Catalysed by glycine hydroxymethyltransferase: GN234_20715, GN234_22495, GN234_23545.
* 2-Phospho-D-glycerate <=> 3-Phospho-D-glycerate (R01518, EC 5.4.2.12). Catalysed by 2,3-bisphosphoglycerate-independent phosphoglycerate mutase: GN234_16365.
* 6-Phospho-D-gluconate <=> 6-Phospho-2-dehydro-D-gluconate. 6-Phospho-D-gluconate + NAD+ <=> 6-Phospho-2-dehydro-D-gluconate + NADH + H+ (R02032, EC 1.1.1.43). Catalysed by phosphogluconate 2-dehydrogenase: GN234_05380.
* 6-Phospho-D-gluconate <=> 6-Phospho-2-dehydro-D-gluconate. 6-Phospho-D-gluconate + NADP+ <=> 6-Phospho-2-dehydro-D-gluconate + NADPH + H+ (R02034, EC 1.1.1.43). Catalysed by phosphogluconate 2-dehydrogenase: GN234_05380.
* alpha-D-Glucose 6-phosphate <=> beta-D-Fructose 6-phosphate (R02740, EC 5.3.1.9). Catalysed by glucose-6-phosphate isomerase: pgi.
* Homogentisate <=> 4-Maleylacetoacetate. Homogentisate + Oxygen <=> 4-Maleylacetoacetate (R02519, EC 1.13.11.5). Catalysed by homogentisate 1,2-dioxygenase: GN234_02870, GN234_23520.
* 4-Maleylacetoacetate <=> 4-Fumarylacetoacetate (R03181, EC 5.2.1.2). Catalysed by maleylacetoacetate isomerase: maiA (GN234_02880), maiA (GN234_23530).
* 3-Fumarylpyruvate <=> Fumarate + Pyruvate. 3-Fumarylpyruvate + H2O <=> Fumarate + Pyruvate (R01085, EC 3.7.1.20). Catalysed by fumarylpyruvate hydrolase: GN234_27165.
* 4-Hydroxybenzoate <=> Phenol. 4-Hydroxybenzoate <=> Phenol + CO2 (R01238, EC 4.1.1.61). Catalysed by flavin prenyltransferase: GN234_21995.
* 3,4-Dihydroxybenzoate <=> 3-Carboxy-cis,cis-muconate. 3,4-Dihydroxybenzoate + Oxygen <=> 3-Carboxy-cis,cis-muconate (R01631, EC 1.13.11.3). Catalysed by protocatechuate 3,4-dioxygenase, alpha subunit: pcaG (GN234_11540); protocatechuate 3,4-dioxygenase, beta subunit: pcaH (GN234_11545).
* Formate <=> CO2. Formate + NAD+ <=> H+ + CO2 + NADH (R00519, EC 1.17.1.9). Catalysed by formate dehydrogenase major subunit: fdhF (GN234_01745); formate dehydrogenase iron-sulfur subunit: GN234_01740; formate dehydrogenase subunit delta: GN234_01750; formate dehydrogenase subunit gamma: GN234_01735.
* 4-Hydroxybenzoate <=> 3,4-Dihydroxybenzoate. 4-Hydroxybenzoate + Oxygen + NADPH + H+ <=> 3,4-Dihydroxybenzoate + NADP+ + H2O (R01298, EC 1.14.13.2). Catalysed by p-hydroxybenzoate 3-monooxygenase: pobA (GN234_11935).
* 4-Hydroxybenzoate <=> 4-Hydroxybenzoyl-CoA. 4-Hydroxybenzoyl-CoA + H2O <=> 4-Hydroxybenzoate + CoA (R01301, EC 3.1.2.23). Catalysed by 4-hydroxybenzoyl-CoA thioesterase: ybgC (GN234_24770).
* Formaldehyde <=> Formate. Formaldehyde + NAD+ + H2O <=> Formate + NADH + H+ (R00604, EC 1.2.1.46). Catalysed by glutathione-independent formaldehyde dehydrogenase: fdhA (GN234_20745).
* S-(Hydroxymethyl)glutathione <=> S-Formylglutathione. S-(Hydroxymethyl)glutathione + NAD+ <=> S-Formylglutathione + NADH + H+ (R06983, EC 1.1.1.284). Catalysed by S-(hydroxymethyl)glutathione dehydrogenase / alcohol dehydrogenase: GN234_12495, GN234_28760.
* S-Formylglutathione <=> Formate. S-Formylglutathione + H2O <=> Formate + Glutathione (R00527, EC 3.1.2.12). Catalysed by S-formylglutathione hydrolase: fghA (GN234_12490).
* Methylamine <=> N-Methyl-L-glutamate. Methylamine + L-Glutamate <=> Ammonia + N-Methyl-L-glutamate (R01586, EC 2.1.1.21). Catalysed by methylamine---glutamate N-methyltransferase subunit A: GN234_06175; methylamine---glutamate N-methyltransferase subunit B: GN234_06170; methylamine---glutamate N-methyltransferase subunit C: GN234_06165.
* D-Gluconic acid <=> 6-Phospho-D-gluconate. ATP + D-Gluconic acid <=> ADP + 6-Phospho-D-gluconate (R01737, EC 2.7.1.12). Catalysed by gluconokinase: GN234_11680.
* D-Gluconic acid <=> 2-Keto-D-gluconic acid. D-Gluconic acid + NADP+ <=> 2-Keto-D-gluconic acid + NADPH + H+ (R01739, EC 1.1.1.215). Catalysed by glyoxylate/hydroxypyruvate/2-ketogluconate reductase: GN234_23605.
* 2-Keto-D-gluconic acid <=> 6-Phospho-2-dehydro-D-gluconate. ATP + 2-Keto-D-gluconic acid <=> ADP + 6-Phospho-2-dehydro-D-gluconate (R02658, EC 2.7.1.13). Catalysed by dehydrogluconokinase: GN234_05370.
* L-Aspartate 4-semialdehyde <=> (2S,4S)-4-Hydroxy-2,3,4,5-tetrahydrodipicolinate. L-Aspartate 4-semialdehyde + Pyruvate <=> (2S,4S)-4-Hydroxy-2,3,4,5-tetrahydrodipicolinate + H2O (R10147, EC 4.3.3.7). Catalysed by 4-hydroxy-tetrahydrodipicolinate synthase: GN234_11120, GN234_28825, GN234_28860.
* 2-Oxohept-3-enedioate <=> 2,4-Dihydroxyhept-2-enedioate. 2-Oxohept-3-enedioate + H2O <=> 2,4-Dihydroxyhept-2-enedioate (R04132, EC 4.2.1.-). Catalysed by 2-oxo-hept-3-ene-1,7-dioate hydratase: hpaH (GN234_04560).
* 3-Hydroxypimeloyl-CoA <=> 3-Oxopimeloyl-CoA. 3-Hydroxypimeloyl-CoA + NAD+ <=> 3-Oxopimeloyl-CoA + NADH + H+ (R05305, EC 1.1.1.35). Catalysed by 3-hydroxyacyl-CoA dehydrogenase / enoyl-CoA hydratase / 3-hydroxybutyryl-CoA epimerase: GN234_27110; 3-hydroxyacyl-CoA dehydrogenase / enoyl-CoA hydratase / 3-hydroxybutyryl-CoA epimerase / enoyl-CoA isomerase: fadB; 3-hydroxyacyl-CoA dehydrogenase: GN234_16685.
* 3-Oxopimeloyl-CoA <=> Glutaryl-CoA. 3-Oxopimeloyl-CoA + CoA <=> Glutaryl-CoA + Acetyl-CoA (R05586, EC 2.3.1.16). Catalysed by acetyl-CoA acyltransferase: fadA, GN234_10065.
* Xanthine <=> Urate. Xanthine + NAD+ + H2O <=> Urate + NADH + H+ (R02103, EC 1.17.1.4). Catalysed by xanthine dehydrogenase YagR molybdenum-binding subunit: GN234_22395; xanthine dehydrogenase YagS FAD-binding subunit: GN234_22390; xanthine dehydrogenase small subunit: xdhA (GN234_09045); xanthine dehydrogenase large subunit: xdhB (GN234_09050); xanthine dehydrogenase YagT iron-sulfur-binding subunit: GN234_22385.
* 5-Hydroxyisourate <=> 5-Hydroxy-2-oxo-4-ureido-2,5-dihydro-1H-imidazole-5-carboxylate. 5-Hydroxyisourate + H2O <=> 5-Hydroxy-2-oxo-4-ureido-2,5-dihydro-1H-imidazole-5-carboxylate (R06601, EC 3.5.2.17). Catalysed by 5-hydroxyisourate hydrolase: uraH (GN234_26145).
* (S)-Allantoin <=> Allantoate. (S)-Allantoin + H2O <=> Allantoate (R02425, EC 3.5.2.5). Catalysed by allantoinase: puuE (GN234_26140).
* Allantoate <=> (S)-Ureidoglycolate + Urea. Allantoate + H2O <=> (S)-Ureidoglycolate + Urea (R02422, EC 3.5.3.4). Catalysed by allantoicase: alc (GN234_26130).
* Urea <=> HCO3- + Ammonia. Urea + 2 H2O <=> HCO3- + 2 Ammonia (R13420, EC 3.5.1.5). Catalysed by urease subunit alpha: ureC (GN234_00035), ureC (GN234_15060); urease subunit beta: GN234_15055; urease subunit gamma/beta: GN234_00040.
* Ammonia <=> L-Glutamine. ATP + L-Glutamate + Ammonia <=> ADP + Orthophosphate + L-Glutamine (R00253, EC 6.3.1.2). Catalysed by glutamine synthetase: glnT (GN234_06180), GN234_07935, GN234_11025, glnA (GN234_16310), GN234_19715, GN234_19725, GN234_25530.
* (S)-Allantoin <=> (R)(-)-Allantoin (R03925, EC 5.1.99.3). Catalysed by allantoin racemase: GN234_27340.
* Acrylic acid <=> Propenoyl-CoA. Acetyl-CoA + Acrylic acid <=> Acetate + Propenoyl-CoA (R05509, EC 2.8.3.12). Catalysed by glutaconate CoA-transferase, subunit A: GN234_11560; glutaconate CoA-transferase, subunit B: GN234_11555.
* Acrylic acid <=> Acrylamide. Acrylic acid + Ammonia <=> Acrylamide + H2O (R05551, EC 3.5.1.4). Catalysed by amidase: GN234_00090, GN234_00100, GN234_01435, GN234_03655, GN234_04645.
* Acrylamide <=> Acrylonitrile. Acrylamide <=> Acrylonitrile + H2O (R05379, EC 4.2.1.84). Catalysed by nitrile hydratase subunit alpha: nthA (GN234_03660); nitrile hydratase subunit beta: nthB (GN234_03665).
* 3'-Phosphoadenylyl sulfate <=> Adenylyl sulfate. 3'-Phosphoadenylyl sulfate + H2O <=> Adenylyl sulfate + Orthophosphate (R00508, EC 3.1.3.7). Catalysed by 3'(2'), 5'-bisphosphate nucleotidase: cysQ (GN234_16640).
* O-Succinyl-L-homoserine + Hydrogen sulfide <=> L-Homocysteine + Succinate (R01288, EC 2.5.1.48, 2.5.1.-). Catalysed by cystathionine gamma-synthase: GN234_21870; O-succinylhomoserine sulfhydrylase: GN234_27965.
* Thiosulfate <=> Sulfite. Thiosulfate + Cyanide ion <=> Sulfite + Thiocyanate (R01931, EC 2.8.1.1). Catalysed by thiosulfate/3-mercaptopyruvate sulfurtransferase: GN234_06985, GN234_15400, GN234_20050; thiosulfate sulfurtransferase: glpE (GN234_21065).
* Carbamoyl phosphate <=> Ammonia + CO2. ATP + Ammonia + HCO3- <=> ADP + Carbamoyl phosphate + H2O (R00150, EC 2.7.2.2). Catalysed by carbamate kinase: arcC (GN234_11915).
* D-Glucose 1-phosphate <=> UDP-glucose. UTP + D-Glucose 1-phosphate <=> Diphosphate + UDP-glucose (R00289, EC 2.7.7.9). Catalysed by UTP--glucose-1-phosphate uridylyltransferase: galU (GN234_06445).
* UDP-glucose <=> UDP-glucuronate. UDP-glucose + H2O + 2 NAD+ <=> UDP-glucuronate + 2 NADH + 2 H+ (R00286, EC 1.1.1.22). Catalysed by UDPglucose 6-dehydrogenase: GN234_02750, GN234_28235.
* O-Phospho-L-serine <=> L-Serine. O-Phospho-L-serine + H2O <=> L-Serine + Orthophosphate (R00582, EC 3.1.3.3). Catalysed by phosphoserine phosphatase: serB (GN234_15415); phosphoserine / homoserine phosphotransferase: thrH (GN234_27355).
* (R)-Lactate <=> Pyruvate. (R)-Lactate + NAD+ <=> Pyruvate + NADH + H+ (R00704, EC 1.1.1.28). Catalysed by D-lactate dehydrogenase: GN234_25695.
* Ethanol <=> Acetaldehyde. Ethanol + NADP+ <=> Acetaldehyde + NADPH + H+ (R00746, EC 1.1.1.2). Catalysed by alcohol dehydrogenase (NADP+): GN234_08325, GN234_27015.
* Ethanol <=> Acetaldehyde. Ethanol + NAD+ <=> Acetaldehyde + NADH + H+ (R00754, EC 1.1.1.1). Catalysed by S-(hydroxymethyl)glutathione dehydrogenase / alcohol dehydrogenase: GN234_12495, GN234_28760; alcohol dehydrogenase: yiaY (GN234_11385).
* D-Fructose 1-phosphate <=> Glycerone phosphate. D-Fructose 1-phosphate <=> Glycerone phosphate + D-Glyceraldehyde (R02568, EC 4.1.2.13). Catalysed by fructose-bisphosphate aldolase, class II: fba.
* alpha-D-Glucose <=> beta-D-Glucose (R01602, EC 5.1.3.3). Catalysed by aldose 1-epimerase: GN234_07715.
* beta-D-Glucose <=> D-Glucono-1,5-lactone. beta-D-Glucose + NAD+ <=> D-Glucono-1,5-lactone + NADH + H+ (R01520, EC 1.1.1.47). Catalysed by glucose 1-dehydrogenase: GN234_27585.
* beta-D-Glucose <=> D-Glucono-1,5-lactone. beta-D-Glucose + NADP+ <=> D-Glucono-1,5-lactone + NADPH + H+ (R01521, EC 1.1.1.47). Catalysed by glucose 1-dehydrogenase: GN234_27585.
* D-Glucose 1-phosphate <=> alpha-D-Glucose 6-phosphate (R00959, EC 5.4.2.2). Catalysed by phosphoglucomutase: GN234_03545; phosphomannomutase / phosphoglucomutase: GN234_19075.
* Butanoyl-CoA <=> Crotonoyl-CoA. Butanoyl-CoA + NAD+ <=> Crotonoyl-CoA + NADH + H+ (R01171, EC 1.3.1.44). Catalysed by enoyl-[acyl-carrier protein] reductase / trans-2-enoyl-CoA reductase (NAD+): GN234_23125.
* Butanoyl-CoA <=> Crotonoyl-CoA. Butanoyl-CoA + FAD <=> FADH2 + Crotonoyl-CoA (R01175, EC 1.3.8.1). Catalysed by butyryl-CoA dehydrogenase: GN234_02725.
* myo-Inositol <=> 2,4,6/3,5-Pentahydroxycyclohexanone. myo-Inositol + NAD+ <=> 2,4,6/3,5-Pentahydroxycyclohexanone + NADH + H+ (R01183, EC 1.1.1.18). Catalysed by myo-inositol 2-dehydrogenase / D-chiro-inositol 1-dehydrogenase: GN234_05905, GN234_29580.
* 2,4,6/3,5-Pentahydroxycyclohexanone <=> 3D-3,5/4-Trihydroxycyclohexane-1,2-dione. 2,4,6/3,5-Pentahydroxycyclohexanone <=> 3D-3,5/4-Trihydroxycyclohexane-1,2-dione + H2O (R02782, EC 4.2.1.44). Catalysed by inosose dehydratase: GN234_04730, iolE (GN234_05930).
* 3D-3,5/4-Trihydroxycyclohexane-1,2-dione <=> 5-Deoxy-D-glucuronate. 3D-3,5/4-Trihydroxycyclohexane-1,2-dione + H2O <=> 5-Deoxy-D-glucuronate (R08603, EC 3.7.1.22). Catalysed by 3D-(3,5/4)-trihydroxycyclohexane-1,2-dione acylhydrolase (decyclizing): iolD (GN234_05910).
* 5-Deoxy-D-glucuronate <=> 2-Deoxy-5-keto-D-gluconic acid (R08503, EC 5.3.1.30). Catalysed by 5-deoxy-glucuronate isomerase: iolB (GN234_05925).
* Cholesterol <=> Cholest-4-en-3-one. Cholesterol + Oxygen <=> Cholest-4-en-3-one + Hydrogen peroxide (R01459, EC 1.1.3.6). Catalysed by cholesterol oxidase: GN234_20680.
* Pyridoxine <=> Pyridoxal. Pyridoxine + NADP+ <=> Pyridoxal + NADPH + H+ (R01708, EC 1.1.1.65). Catalysed by pyridoxine 4-dehydrogenase: GN234_29315.
* Pyridoxamine <=> Pyridoxal. Pyridoxamine + H2O + Oxygen <=> Pyridoxal + Ammonia + Hydrogen peroxide (R01710, EC 1.4.3.5). Catalysed by pyridoxamine 5'-phosphate oxidase: pdxH (GN234_04890), pdxH (GN234_12045).
* Pyridoxine <=> Pyridoxal. Pyridoxine + Oxygen <=> Pyridoxal + Hydrogen peroxide (R01711, EC 1.4.3.5). Catalysed by pyridoxamine 5'-phosphate oxidase: pdxH.
* L-Homoserine <=> O-Phospho-L-homoserine. ATP + L-Homoserine <=> ADP + O-Phospho-L-homoserine (R01771, EC 2.7.1.39). Catalysed by phosphoserine / homoserine phosphotransferase: thrH; homoserine kinase type II: GN234_18180.
* O-Phospho-L-homoserine <=> L-Threonine. O-Phospho-L-homoserine + H2O <=> L-Threonine + Orthophosphate (R01466, EC 4.2.3.1). Catalysed by threonine synthase: GN234_12950, GN234_21885, thrC (GN234_23550).
* L-Threonine <=> Glycine. L-Threonine <=> Glycine + Acetaldehyde (R00751, EC 4.1.2.48). Catalysed by threonine aldolase: GN234_20705, ltaE (GN234_25410).
* L-Homoserine <=> L-Aspartate 4-semialdehyde. L-Homoserine + NAD+ <=> L-Aspartate 4-semialdehyde + NADH + H+ (R01773, EC 1.1.1.3). Catalysed by homoserine dehydrogenase: GN234_12955, GN234_21895.
* L-Homoserine <=> L-Aspartate 4-semialdehyde. L-Homoserine + NADP+ <=> L-Aspartate 4-semialdehyde + NADPH + H+ (R01775, EC 1.1.1.3). Catalysed by homoserine dehydrogenase: GN234_12955, GN234_21895.
* L-Homoserine <=> O-Succinyl-L-homoserine. Succinyl-CoA + L-Homoserine <=> CoA + O-Succinyl-L-homoserine (R01777, EC 2.3.1.46). Catalysed by homoserine O-acetyltransferase/O-succinyltransferase: GN234_20145.
* 2,4-Diketo-3-deoxy-L-fuconate <=> (S)-Lactate. 2,4-Diketo-3-deoxy-L-fuconate + H2O <=> (S)-Lactate + Pyruvate (R10691, EC 3.7.1.26). Catalysed by 2,4-didehydro-3-deoxy-L-rhamnonate hydrolase: GN234_00570, GN234_29740.
* D-Mannonate <=> D-Fructuronate. D-Mannonate + NAD+ <=> D-Fructuronate + NADH + H+ (R02454, EC 1.1.1.57). Catalysed by fructuronate reductase: GN234_00775.
* Trimethylamine N-oxide <=> Dimethylamine. Trimethylamine N-oxide <=> Dimethylamine + Formaldehyde (R02512, EC 4.1.2.32). Catalysed by trimethylamine-oxide aldolase: GN234_06145.
* 4-Hydroxyphenylacetate <=> 3,4-Dihydroxyphenylacetate. 4-Hydroxyphenylacetate + Oxygen + NADH + H+ <=> 3,4-Dihydroxyphenylacetate + NAD+ + H2O (R02698, EC 1.14.14.9). Catalysed by 4-hydroxyphenylacetate 3-monooxygenase: GN234_04580.
* N-Succinyl-LL-2,6-diaminoheptanedioate <=> LL-2,6-Diaminoheptanedioate. N-Succinyl-LL-2,6-diaminoheptanedioate + H2O <=> Succinate + LL-2,6-Diaminoheptanedioate (R02734, EC 3.5.1.18). Catalysed by succinyl-diaminopimelate desuccinylase: dapE (GN234_12675).
* LL-2,6-Diaminoheptanedioate <=> meso-2,6-Diaminoheptanedioate (R02735, EC 5.1.1.7). Catalysed by diaminopimelate epimerase: dapF (GN234_19295), dapF (GN234_27220), GN234_27735.
* meso-2,6-Diaminoheptanedioate <=> L-Lysine. meso-2,6-Diaminoheptanedioate <=> L-Lysine + CO2 (R00451, EC 4.1.1.20). Catalysed by diaminopimelate decarboxylase: lysA (GN234_19300).
* 4-Hydroxy-3-methoxy-benzaldehyde <=> Vanillate. 4-Hydroxy-3-methoxy-benzaldehyde + NAD+ + H2O <=> Vanillate + NADH + H+ (R05699, EC 1.2.1.67). Catalysed by vanillin dehydrogenase: GN234_04240.
* Vanillate <=> 3,4-Dihydroxybenzoate. Vanillate + Oxygen + NADH + H+ <=> 3,4-Dihydroxybenzoate + NAD+ + H2O + Formaldehyde (R05274, EC 1.14.13.82). Catalysed by vanillate monooxygenase: GN234_02485; vanillate monooxygenase ferredoxin subunit: GN234_00210, GN234_02480.
* 2-Carboxy-2,5-dihydro-5-oxofuran-2-acetate <=> 3-Carboxy-cis,cis-muconate (R03307, EC 5.5.1.2). Catalysed by 3-carboxy-cis,cis-muconate cycloisomerase: GN234_11530.
* 2-Carboxy-2,5-dihydro-5-oxofuran-2-acetate <=> 2-Oxo-2,3-dihydrofuran-5-acetate. 2-Carboxy-2,5-dihydro-5-oxofuran-2-acetate <=> 2-Oxo-2,3-dihydrofuran-5-acetate + CO2 (R03470, EC 4.1.1.44). Catalysed by 4-carboxymuconolactone decarboxylase: GN234_04365, pcaC (GN234_11520), GN234_13725.
* Geranoyl-CoA <=> 3-(4-Methylpent-3-en-1-yl)pent-2-enedioyl-CoA. ATP + Geranoyl-CoA + HCO3- <=> ADP + Orthophosphate + 3-(4-Methylpent-3-en-1-yl)pent-2-enedioyl-CoA (R03494, EC 6.4.1.5). Catalysed by geranyl-CoA carboxylase alpha subunit: GN234_09420; geranyl-CoA carboxylase beta subunit: GN234_09410.
* 3-Hydroxy-3-(4-methylpent-3-en-1-yl)glutaryl-CoA <=> 7-Methyl-3-oxo-6-octenoyl-CoA. 3-Hydroxy-3-(4-methylpent-3-en-1-yl)glutaryl-CoA <=> 7-Methyl-3-oxo-6-octenoyl-CoA + Acetate (R08090, EC 4.1.3.4). Catalysed by hydroxymethylglutaryl-CoA lyase: GN234_07995.
* 7-Methyl-3-oxo-6-octenoyl-CoA <=> 5-Methylhex-4-enoyl-CoA + Acetyl-CoA. 7-Methyl-3-oxo-6-octenoyl-CoA + CoA <=> 5-Methylhex-4-enoyl-CoA + Acetyl-CoA (R08091, EC 2.3.1.16). Catalysed by acetyl-CoA acyltransferase: fadA, GN234_10065.
* (2E)-5-Methylhexa-2,4-dienoyl-CoA <=> 3-Hydroxy-5-methylhex-4-enoyl-CoA. (2E)-5-Methylhexa-2,4-dienoyl-CoA + H2O <=> 3-Hydroxy-5-methylhex-4-enoyl-CoA (R08093, EC 4.2.1.17). Catalysed by enoyl-CoA hydratase: GN234_02730; 3-hydroxyacyl-CoA dehydrogenase / enoyl-CoA hydratase / 3-hydroxybutyryl-CoA epimerase: GN234_27110; 3-hydroxyacyl-CoA dehydrogenase / enoyl-CoA hydratase / 3-hydroxybutyryl-CoA epimerase / enoyl-CoA isomerase: fadB.
* 3-Hydroxy-5-methylhex-4-enoyl-CoA <=> 5-Methyl-3-oxo-4-hexenoyl-CoA. 3-Hydroxy-5-methylhex-4-enoyl-CoA + NAD+ <=> 5-Methyl-3-oxo-4-hexenoyl-CoA + NADH + H+ (R08094, EC 1.1.1.35). Catalysed by 3-hydroxyacyl-CoA dehydrogenase / enoyl-CoA hydratase / 3-hydroxybutyryl-CoA epimerase: GN234_27110; 3-hydroxyacyl-CoA dehydrogenase / enoyl-CoA hydratase / 3-hydroxybutyryl-CoA epimerase / enoyl-CoA isomerase: fadB.
* 5-Methyl-3-oxo-4-hexenoyl-CoA <=> 3-Methylcrotonyl-CoA. 5-Methyl-3-oxo-4-hexenoyl-CoA + CoA <=> 3-Methylcrotonyl-CoA + Acetyl-CoA (R08095, EC 2.3.1.16). Catalysed by acetyl-CoA acyltransferase: fadA, GN234_10065.
* 4-Hydroxyphenylglyoxylate <=> 4-Hydroxybenzaldehyde. 4-Hydroxyphenylglyoxylate <=> 4-Hydroxybenzaldehyde + CO2 (R02672, EC 4.1.1.7). Catalysed by benzoylformate decarboxylase: GN234_00015.
* O-Phospho-L-serine <=> 3-Phosphonooxypyruvate. O-Phospho-L-serine + 2-Oxoglutarate <=> 3-Phosphonooxypyruvate + L-Glutamate (R04173, EC 2.6.1.52). Catalysed by phosphoserine aminotransferase: serC (GN234_09975).
* 2,3,4,5-Tetrahydrodipicolinate <=> (2S,4S)-4-Hydroxy-2,3,4,5-tetrahydrodipicolinate. 2,3,4,5-Tetrahydrodipicolinate + NAD+ + H2O <=> (2S,4S)-4-Hydroxy-2,3,4,5-tetrahydrodipicolinate + NADH + H+ (R04198, EC 1.17.1.8). Catalysed by 4-hydroxy-tetrahydrodipicolinate reductase: dapB (GN234_14070).
* 2,3,4,5-Tetrahydrodipicolinate <=> (2S,4S)-4-Hydroxy-2,3,4,5-tetrahydrodipicolinate. 2,3,4,5-Tetrahydrodipicolinate + NADP+ + H2O <=> (2S,4S)-4-Hydroxy-2,3,4,5-tetrahydrodipicolinate + NADPH + H+ (R04199, EC 1.17.1.8). Catalysed by 4-hydroxy-tetrahydrodipicolinate reductase: dapB.
* 2,3,4,5-Tetrahydrodipicolinate <=> N-Succinyl-2-L-amino-6-oxoheptanedioate. Succinyl-CoA + 2,3,4,5-Tetrahydrodipicolinate + H2O <=> CoA + N-Succinyl-2-L-amino-6-oxoheptanedioate (R04365, EC 2.3.1.117). Catalysed by 2,3,4,5-tetrahydropyridine-2,6-dicarboxylate N-succinyltransferase: dapD (GN234_12655).
* N-Succinyl-LL-2,6-diaminoheptanedioate <=> N-Succinyl-2-L-amino-6-oxoheptanedioate. N-Succinyl-LL-2,6-diaminoheptanedioate + 2-Oxoglutarate <=> N-Succinyl-2-L-amino-6-oxoheptanedioate + L-Glutamate (R04475, EC 2.6.1.17). Catalysed by acetylornithine/N-succinyldiaminopimelate aminotransferase: GN234_23700; N-succinyldiaminopimelate aminotransferase: GN234_03310, dapC (GN234_12630).
* Ethanol <=> Acetaldehyde. Ethanol + 2 Ferricytochrome c <=> 2 Ferrocytochrome c + Acetaldehyde + 2 H+ (R05198, EC 1.1.2.8). Catalysed by alcohol dehydrogenase (cytochrome c): GN234_02080, GN234_02105.
* 2-Chloroethanol <=> Chloroacetaldehyde. 2-Chloroethanol + 2 Ferricytochrome c <=> Chloroacetaldehyde + 2 Ferrocytochrome c + 2 H+ (R05285, EC 1.1.2.8). Catalysed by alcohol dehydrogenase (cytochrome c): GN234_02080, GN234_02105.
* Chloroacetaldehyde <=> Chloroacetic acid. Chloroacetaldehyde + NAD+ + H2O <=> Chloroacetic acid + NADH + H+ (R05286, EC 1.2.1.3). Catalysed by aldehyde dehydrogenase (NAD+): GN234_06735, GN234_28665, GN234_29385.
* Chloroacetic acid <=> Glycolate. Chloroacetic acid + H2O <=> Glycolate + Hydrochloric acid (R05287, EC 3.8.1.2). Catalysed by 2-haloacid dehalogenase: GN234_29410.
* trans-3-Chloro-2-propene-1-ol <=> trans-3-Chloroallyl aldehyde. trans-3-Chloro-2-propene-1-ol + NAD+ <=> trans-3-Chloroallyl aldehyde + NADH + H+ (R05233, EC 1.1.1.1). Catalysed by S-(hydroxymethyl)glutathione dehydrogenase / alcohol dehydrogenase: GN234_12495, GN234_28760; alcohol dehydrogenase: yiaY.
* trans-3-Chloroallyl aldehyde <=> trans-3-Chloroacrylic acid. trans-3-Chloroallyl aldehyde + H2O <=> trans-3-Chloroacrylic acid + 2 H+ (R05237, EC 1.2.1.3). Catalysed by aldehyde dehydrogenase (NAD+): GN234_06735, GN234_28665, GN234_29385.
* cis-3-Chloro-2-propene-1-ol <=> cis-3-Chloroallyl aldehyde. cis-3-Chloro-2-propene-1-ol + NAD+ <=> cis-3-Chloroallyl aldehyde + NADH + H+ (R05234, EC 1.1.1.1). Catalysed by S-(hydroxymethyl)glutathione dehydrogenase / alcohol dehydrogenase: GN234_12495, GN234_28760; alcohol dehydrogenase: yiaY.
* cis-3-Chloroallyl aldehyde <=> cis-3-Chloroacrylic acid. cis-3-Chloroallyl aldehyde + H2O <=> cis-3-Chloroacrylic acid + 2 H+ (R05238, EC 1.2.1.3). Catalysed by aldehyde dehydrogenase (NAD+): GN234_06735, GN234_28665, GN234_29385.
* Phenylacetaldehyde <=> Phenylacetic acid. Phenylacetaldehyde + NAD+ + H2O <=> Phenylacetic acid + NADH + H+ (R02536, EC 1.2.1.39). Catalysed by phenylacetaldehyde dehydrogenase: GN234_03760, GN234_04640.
* Benzoylacetyl-CoA <=> Benzoyl-CoA. Benzoylacetyl-CoA + CoA <=> Benzoyl-CoA + Acetyl-CoA (R05506, EC 2.3.1.16). Catalysed by acetyl-CoA acyltransferase: fadA, GN234_10065.
* 3-(3-Hydroxyphenyl)propanoic acid <=> 3-(2,3-Dihydroxyphenyl)propanoate. 3-(3-Hydroxyphenyl)propanoic acid + Oxygen + NADH + H+ <=> 3-(2,3-Dihydroxyphenyl)propanoate + H2O + NAD+ (R06786, EC 1.14.13.127). Catalysed by 3-(3-hydroxy-phenyl)propionate hydroxylase: GN234_00655, GN234_28675.
* Phenylpropanoate <=> cis-3-(Carboxy-ethyl)-3,5-cyclo-hexadiene-1,2-diol. Phenylpropanoate + Oxygen + NADH + H+ <=> cis-3-(Carboxy-ethyl)-3,5-cyclo-hexadiene-1,2-diol + NAD+ (R06782, EC 1.14.12.19). Catalysed by 3-phenylpropionate/trans-cinnamate dioxygenase ferredoxin reductase component: GN234_07095; 3-phenylpropionate/trans-cinnamate dioxygenase ferredoxin component: GN234_07100.
* Urea-1-carboxylate <=> CO2. Urea-1-carboxylate + H2O <=> 2 CO2 + 2 Ammonia (R00005, EC 3.5.1.54). Catalysed by allophanate hydrolase: atzF (GN234_11275).
* D-Mannonate <=> 2-Dehydro-3-deoxy-D-gluconate. D-Mannonate <=> 2-Dehydro-3-deoxy-D-gluconate + H2O (R05606, EC 4.2.1.8). Catalysed by mannonate dehydratase: uxuA (GN234_00780); mannonate dehydratase: GN234_00760.
* Trimethylamine N-oxide <=> Trimethylamine. Trimethylamine + NADPH + H+ + Oxygen <=> Trimethylamine N-oxide + NADP+ + H2O (R05623, EC 1.14.13.148). Catalysed by trimethylamine monooxygenase: GN234_06140.
* Ferulate <=> Feruloyl-CoA. Ferulate + CoA + ATP <=> Feruloyl-CoA + Products of ATP breakdown (R05744, EC 6.2.1.34). Catalysed by trans-feruloyl-CoA synthase: GN234_04235.
* N-Cyclohexylformamide <=> Cyclohexyl isocyanide. N-Cyclohexylformamide <=> Cyclohexyl isocyanide + H2O (R05771, EC 4.2.1.103). Catalysed by cyclohexyl-isocyanide hydratase: GN234_27555.
* 1-Hydroxymethylnaphthalene <=> 1-Naphthaldehyde. 1-Hydroxymethylnaphthalene + NAD+ <=> 1-Naphthaldehyde + NADH + H+ (R06917, EC 1.1.1.1). Catalysed by S-(hydroxymethyl)glutathione dehydrogenase / alcohol dehydrogenase: GN234_12495, GN234_28760; alcohol dehydrogenase: yiaY.
* (2-Naphthyl)methanol <=> 2-Naphthaldehyde. (2-Naphthyl)methanol + NAD+ <=> 2-Naphthaldehyde + NADH + H+ (R06927, EC 1.1.1.1). Catalysed by S-(hydroxymethyl)glutathione dehydrogenase / alcohol dehydrogenase: GN234_12495, GN234_28760; alcohol dehydrogenase: yiaY.
* Phenylacetonitrile <=> 2-Phenylacetamide. Phenylacetonitrile + H2O <=> 2-Phenylacetamide (R07854, EC 4.2.1.84). Catalysed by nitrile hydratase subunit alpha: nthA; nitrile hydratase subunit beta: nthB.
* 2-Phenylacetamide <=> Phenylacetic acid. 2-Phenylacetamide + H2O <=> Phenylacetic acid + Ammonia (R02540, EC 3.5.1.4). Catalysed by amidase: GN234_00090, GN234_00100, GN234_01435, GN234_03655, GN234_04645.
* Phenylacetonitrile <=> Phenylacetic acid. Phenylacetonitrile + 2 H2O <=> Phenylacetic acid + Ammonia (R07855, EC 3.5.5.1). Catalysed by nitrilase: GN234_04215.
* alpha-Oxo-benzeneacetic acid <=> Benzaldehyde. alpha-Oxo-benzeneacetic acid <=> Benzaldehyde + CO2 (R01764, EC 4.1.1.7). Catalysed by benzoylformate decarboxylase: GN234_00015.
* Bromoxynil <=> 3,5-Dibromo-4-hydroxybenzamide. Bromoxynil + H2O <=> 3,5-Dibromo-4-hydroxybenzamide (R07780, EC 4.2.1.84). Catalysed by nitrile hydratase subunit alpha: nthA; nitrile hydratase subunit beta: nthB.
* Benzonitrile <=> Benzoate. Benzonitrile + 2 H2O <=> Benzoate + Ammonia (R05591, EC 3.5.5.1). Catalysed by nitrilase: GN234_04215.
* Benzonitrile <=> Benzamide. Benzonitrile + H2O <=> Benzamide (R05596, EC 4.2.1.84). Catalysed by nitrile hydratase subunit alpha: nthA; nitrile hydratase subunit beta: nthB.
* Benzamide <=> Benzoate. Benzamide + H2O <=> Benzoate + Ammonia (R05590, EC 3.5.1.4). Catalysed by amidase: GN234_00090, GN234_00100, GN234_01435, GN234_03655, GN234_04645.
* Trinitrotoluene <=> 4-Hydroxylamino-2,6-dinitrotoluene. Trinitrotoluene + 2 NADPH + 2 H+ <=> 4-Hydroxylamino-2,6-dinitrotoluene + 2 NADP+ + H2O (R08014, EC 1.-.-.-). Catalysed by N-ethylmaleimide reductase: GN234_00705, GN234_03050, GN234_04720.
* Trinitrotoluene <=> 4-Hydroxylamino-2,6-dinitrotoluene. Trinitrotoluene + 2 NADH + 2 H+ <=> 4-Hydroxylamino-2,6-dinitrotoluene + 2 NAD+ + H2O (R08017, EC 1.-.-.-). Catalysed by N-ethylmaleimide reductase: GN234_00705, GN234_03050, GN234_04720.
* Trinitrotoluene <=> 2-Hydroxylamino-4,6-dinitrotoluene. Trinitrotoluene + 2 NADH + 2 H+ <=> 2-Hydroxylamino-4,6-dinitrotoluene + 2 NAD+ + H2O (R08042, EC 1.-.-.-). Catalysed by N-ethylmaleimide reductase: GN234_00705, GN234_03050, GN234_04720.
* Citronellate <=> Citronellyl-CoA. Citronellate + CoA + ATP <=> Citronellyl-CoA + AMP + Diphosphate (R08088, EC 6.2.1.-). Catalysed by citronellyl-CoA synthetase: GN234_26240.
* Citronellyl-CoA <=> Geranoyl-CoA. Citronellyl-CoA + Acceptor <=> Geranoyl-CoA + Reduced acceptor (R08089, EC 1.3.99.-). Catalysed by citronellyl-CoA dehydrogenase: GN234_09415.
* 2-Dehydro-3-deoxy-L-fuconate <=> 2,4-Diketo-3-deoxy-L-fuconate. 2-Dehydro-3-deoxy-L-fuconate + NAD+ <=> 2,4-Diketo-3-deoxy-L-fuconate + NADH + H+ (R10690, EC 1.1.1.434). Catalysed by 2-dehydro-3-deoxy-L-fuconate 4-dehydrogenase: GN234_00565.
* 1D-chiro-Inositol <=> 1-Keto-D-chiro-inositol. 1D-chiro-Inositol + NAD+ <=> 1-Keto-D-chiro-inositol + NADH + H+ (R09951, EC 1.1.1.369). Catalysed by myo-inositol 2-dehydrogenase / D-chiro-inositol 1-dehydrogenase: GN234_05905, GN234_29580.
* 1-Keto-D-chiro-inositol <=> 2,4,6/3,5-Pentahydroxycyclohexanone (R09952, EC 5.3.99.11). Catalysed by 2-keto-myo-inositol isomerase: GN234_05915.
* Methanesulfonic acid <=> Sulfite. Methanesulfonic acid + Reduced FMN + Oxygen <=> FMN + Sulfite + H2O + Formaldehyde (R10206, EC 1.14.14.34, 1.14.14.5). Catalysed by FMN reductase: msuE (GN234_00390), msuE (GN234_01880), ssuE (GN234_19680); alkanesulfonate monooxygenase: ssuD (GN234_00375), ssuD (GN234_19690).
* 3,24-Dioxocholest-4-en-26-oyl-CoA <=> 3-Oxochol-4-en-24-oyl-CoA. 3,24-Dioxocholest-4-en-26-oyl-CoA + CoA <=> 3-Oxochol-4-en-24-oyl-CoA + Propanoyl-CoA (R13467, EC 2.3.1.16). Catalysed by acetyl-CoA acyltransferase: fadA, GN234_10065.
* 3,22-Dioxochol-4-en-24-oyl-CoA <=> 3-Oxopregnene-20-carboxyl-CoA. 3,22-Dioxochol-4-en-24-oyl-CoA + CoA <=> 3-Oxopregnene-20-carboxyl-CoA + Acetyl-CoA (R13471, EC 2.3.1.16). Catalysed by acetyl-CoA acyltransferase: fadA, GN234_10065.
* 3-[(3aS,4S,5R,7aS)-5-Hydroxy-7a-methyl-1-oxooctahydro-1H-inden-4-yl]-3-oxopropanoyl-CoA <=> (3aS,4S,5R,7aS)-5-Hydroxy-7a-methyl-1-oxooctahydro-1H-indene-4-carboxyl-CoA + Acetyl-CoA. 3-[(3aS,4S,5R,7aS)-5-Hydroxy-7a-methyl-1-oxooctahydro-1H-inden-4-yl]-3-oxopropanoyl-CoA + CoA <=> (3aS,4S,5R,7aS)-5-Hydroxy-7a-methyl-1-oxooctahydro-1H-indene-4-carboxyl-CoA + Acetyl-CoA (R13479, EC 2.3.1.16). Catalysed by acetyl-CoA acyltransferase: fadA, GN234_10065.
* 9-Carboxy-6-methyl-3,7-dioxononanoyl-CoA <=> 7-Carboxy-4-methyl-5-oxoheptanoyl-CoA. 9-Carboxy-6-methyl-3,7-dioxononanoyl-CoA + CoA <=> 7-Carboxy-4-methyl-5-oxoheptanoyl-CoA + Acetyl-CoA (R13483, EC 2.3.1.16). Catalysed by acetyl-CoA acyltransferase: fadA, GN234_10065.
* Guanidine <=> Carboxyguanidine. ATP + Guanidine + HCO3- <=> ADP + Orthophosphate + Carboxyguanidine (R13626, EC 6.3.4.26). Catalysed by urea/guanidine carboxylase: uca (GN234_11270).
* Carboxyguanidine <=> Urea-1-carboxylate. Carboxyguanidine + H2O <=> Urea-1-carboxylate + Ammonia (R13628, EC 3.5.1.140). Catalysed by carboxyguanidine deiminase: GN234_11260; carboxyguanidine deiminase: GN234_11265.

[Other genes on the map]
* GN234_25640: CoA transferase [K01796; EC 5.1.99.4]
* fdx (GN234_13180): ISC system 2Fe-2S type ferredoxin [K04755]
* sfnG (GN234_01885): dimethyl sulfone monooxygenase SfnG [K17228; EC 1.14.14.35]
* GN234_04245: p-hydroxycinnamoyl CoA hydratase/lyase [K18383; EC 4.1.2.61]

[Modules complete in this genome]
* Pentose phosphate pathway (Pentose phosphate cycle) (M00004)
* Pentose phosphate pathway, oxidative phase, glucose-6P => ribulose-5P (M00006)
* Pentose phosphate pathway, non-oxidative phase, fructose-6P => ribose-5P (M00007)
* Entner-Doudoroff pathway, glucose-6P => glyceraldehyde-3P + pyruvate (M00008)
* Homoprotocatechuate degradation, homoprotocatechuate => 2-oxohept-3-enedioate (M00533)
* Assimilatory nitrate reduction, nitrate => ammonia (M00531)
* Dissimilatory nitrate reduction, nitrate => ammonia (M00530)
* Lysine degradation, bacteria, L-lysine => glutarate => succinate/acetyl-CoA (M00957)
* Methylcitrate cycle (M00982)
